ATP-driven transport in an organism or community that the file does not name
Subsystem of SRR9219863.asm1 (Gibbons-Lab/2021_microbiome_course_data), a genome-scale metabolic model of an organism or community that the file does not name. It holds 13 reactions and 18 genes.
The model file names no subsystems; reactions are grouped by the subsystem or pathway that their identifiers have in BiGG, VMH, KEGG or MetaCyc, so a group may be only a fragment of its pathway.

1. L-arginine transport via ABC system, EC 3.6.3.21
   L-Arginine [extracellular space] + ATP [cytosol] + H2O [cytosol] → ADP [cytosol] + L-Arginine [cytosol] + H+ [cytosol] + Phosphate [cytosol]
   Genes: k141_1142_2 or k141_123_3 or k141_123_4 or k141_470_2 or (k141_123_3 and k141_123_4) or (k141_123_3 and k141_123_4 and k141_545_170)

2. L-asparagine transport via ABC system
   L-Asparagine [extracellular space] + ATP [cytosol] + H2O [cytosol] → ADP [cytosol] + L-Asparagine [cytosol] + H+ [cytosol] + Phosphate [cytosol]
   Genes: k141_1142_2 or k141_123_3 or k141_123_4 or k141_470_2

3. Glycine transport via ABC system
   ATP [cytosol] + Glycine [extracellular space] + H2O [cytosol] → ADP [cytosol] + Glycine [cytosol] + H+ [cytosol] + Phosphate [cytosol]
   Genes: k141_1142_2 or k141_123_3 or k141_123_4 or k141_470_2

4. L-lysine transport via ABC system, EC 3.6.3.21
   ATP [cytosol] + H2O [cytosol] + L-Lysine [extracellular space] → ADP [cytosol] + H+ [cytosol] + L-Lysine [cytosol] + Phosphate [cytosol]
   Genes: k141_1142_2 or k141_123_3 or k141_123_4 or k141_470_2

5. NAabc
   ATP [cytosol] + H2O [cytosol] + Sodium [extracellular space] → ADP [cytosol] + H+ [cytosol] + Sodium [cytosol] + Phosphate [cytosol]
   Genes: k141_545_188

6. NO3abc
   ATP [cytosol] + H2O [cytosol] + Nitrate [extracellular space] → ADP [cytosol] + H+ [cytosol] + Nitrate [cytosol] + Phosphate [cytosol]
   Genes: k141_198_11 or k141_766_6 or k141_87_2

7. PHEabc
   ATP [cytosol] + H2O [cytosol] + L-Phenylalanine [extracellular space] → ADP [cytosol] + H+ [cytosol] + L-Phenylalanine [cytosol] + Phosphate [cytosol]
   Genes: k141_1142_2 or k141_123_3 or k141_123_4 or k141_470_2

8. PPATabc
   ATP [cytosol] + H2O [cytosol] + Phosphonate [extracellular space] → ADP [cytosol] + H+ [cytosol] + Phosphate [cytosol] + Phosphonate [cytosol]
   Genes: k141_1142_2 or k141_887_44

9. Raffinose transport via ABC system (import)
   ATP [cytosol] + H2O [cytosol] + Raffinose [extracellular space] → ADP [cytosol] + H+ [cytosol] + Phosphate [cytosol] + Raffinose [cytosol]
   Genes: k141_887_103 and k141_887_104 and k141_887_105

10. L-serine transport via ABC system
   ATP [cytosol] + H2O [cytosol] + L-Serine [extracellular space] → ADP [cytosol] + H+ [cytosol] + Phosphate [cytosol] + L-Serine [cytosol]
   Genes: k141_1142_2 or k141_123_3 or k141_123_4 or k141_470_2

11. L-threonine transport via ABC system
   ATP [cytosol] + H2O [cytosol] + L-Threonine [extracellular space] → ADP [cytosol] + H+ [cytosol] + Phosphate [cytosol] + L-Threonine [cytosol]
   Genes: k141_1142_2 or k141_123_3 or k141_123_4 or k141_470_2 or (k141_1257_2 and k141_1257_3 and k141_165_2 and k141_165_3 and k141_242_2)

12. TRPabc
   ATP [cytosol] + H2O [cytosol] + L-Tryptophan [extracellular space] → ADP [cytosol] + H+ [cytosol] + Phosphate [cytosol] + L-Tryptophan [cytosol]
   Genes: k141_1142_2 or k141_123_3 or k141_123_4 or k141_470_2

13. TYRabc
   ATP [cytosol] + H2O [cytosol] + L-Tyrosine [extracellular space] → ADP [cytosol] + H+ [cytosol] + Phosphate [cytosol] + L-Tyrosine [cytosol]
   Genes: k141_1142_2 or k141_123_3 or k141_123_4 or k141_470_2

Genes: k141_1142_2, k141_123_3, k141_123_4, k141_470_2, k141_545_170, k141_545_188, k141_198_11, k141_766_6, k141_87_2, k141_887_44, k141_887_103, k141_887_104, k141_887_105, k141_1257_2, k141_1257_3, k141_165_2, k141_165_3, k141_242_2